L-Ndelta-acetylornithine biosynthesis in Serinicoccus marinus
Subsystem of Serinicoccus-marinus (paromita98/RECONSTRUCTION-OF-GENOME-SCALE-METABOLIC-MODEL), a genome-scale metabolic model of Serinicoccus marinus. It holds 9 reactions and 9 genes.

reaction | equation | compartment | EC | gene rule | PMID
rxn00394_c0: L-Arginine amidinohydrolase | H2O + L-Arginine → Ornithine + Urea | cytosol | 3.5.3.1 | - | -
rxn00467_c0: L-Ornithine:2-oxo-acid aminotransferase | 2-Oxoglutarate + Ornithine ⇌ L-Glutamate + L-Glutamate5-semialdehyde | cytosol | 2.6.1.13 | NZ_CP043808_1_1075471_1076667 or NZ_CP043808_1_2560358_2559165 | -
rxn00179_c0: ATP:L-glutamate 5-phosphotransferase | ATP + L-Glutamate ⇌ ADP + L-Glutamyl 5-phosphate | cytosol | 2.7.2.11 | NZ_CP043808_1_2027105_2026083 | -
rxn02373_c0: L-glutamate-5-semialdehyde:NADP+ 5-oxidoreductase (phosphorylating) | H+ + NADPH + L-Glutamyl 5-phosphate → Phosphate + NADP + L-Glutamate5-semialdehyde | cytosol | 1.2.1.41 | NZ_CP043808_1_2025808_2024807 | -
rxn02374_c0: L-glutamate 5-semialdehyde dehydratase (spontaneous) | L-Glutamate5-semialdehyde → H2O + H+ + 1-Pyrroline-5-carboxylate | cytosol | - | - | -
rxn00468_c0: L-ornithine:2-oxoglutarate aminotransferase | 2-Oxoglutarate + Ornithine → H2O + H+ + L-Glutamate + 3,4-Dihydro-2H-Pyrrole-2-carboxylate | cytosol | 2.6.1.13 | NZ_CP043808_1_1075471_1076667 or NZ_CP043808_1_2560358_2559165 | -
rxn02990_c0: (S)-4-Amino-5-oxopentanoate:NADP+ 5-oxidoreductase | NADPH + L-Glutamyl 1-phosphate → Phosphate + NADP + L-Glutamate1-semialdehyde | cytosol | 1.2.1.41 | NZ_CP043808_1_2025808_2024807 | -
rxn03424_c0: L-erythro-4-Hydroxyglutamate:NAD+ oxidoreductase | 2 H+ + NADH + 4-Hydroxy-L-glutamate ⇌ H2O + NAD + L-4-Hydroxyglutamatesemialdehyde | cytosol | 1.2.1.88, 1.5.1.12 | NZ_CP043808_1_1073696_1075090 or NZ_CP043808_1_118565_117198 or NZ_CP043808_1_1243230_1244666 or NZ_CP043808_1_450654_451583 or NZ_CP043808_1_913564_915120 | -
rxn13741_c0: proline oxidase | L-Proline + Ubiquinone-8 → H+ + 1-Pyrroline-5-carboxylate + Ubiquinol-8 | cytosol | 1.5.5.2 | NZ_CP043808_1_450654_451583 | -

Genes: NZ_CP043808_1_2027105_2026083, NZ_CP043808_1_1075471_1076667, NZ_CP043808_1_2560358_2559165, NZ_CP043808_1_2025808_2024807, NZ_CP043808_1_1073696_1075090, NZ_CP043808_1_118565_117198, NZ_CP043808_1_1243230_1244666, NZ_CP043808_1_450654_451583, NZ_CP043808_1_913564_915120